ophiobolin F biosynthesis in Micromonas commoda
Subsystem of Micromonas_commoda_SEED_model (dengxiao01/model_contorl), a genome-scale metabolic model of Micromonas commoda. It holds 3 reactions and 2 genes.
The model file names no subsystems; reactions are grouped by the subsystem or pathway that their identifiers have in BiGG, VMH, KEGG or MetaCyc, so a group may be only a fragment of its pathway.

reaction | equation | compartment | EC | gene rule | PMID
geranylgeranyl diphosphate isopentenyl diphosphate transtransferase d0 | Isopentenyldiphosphate + Geranylgeranyl diphosphate -> PPi + H+ + pendp | stroma_0 | 2.5.1.81 | 98082 or 58850 | -
geranylgeranyl diphosphate isopentenyl diphosphate transtransferase m0 | Isopentenyldiphosphate + Geranylgeranyl diphosphate -> PPi + H+ + pendp | mitochondria_0 | 2.5.1.81 | 98082 or 58850 | -
geranylgeranyl diphosphate isopentenyl diphosphate transtransferase r0 | Isopentenyldiphosphate + Geranylgeranyl diphosphate -> PPi + H+ + pendp | endoplasmic_Reticulum_0 | 2.5.1.81 | 98082 or 58850 | -